Pathway: Nucleotide metabolism - Xanthomonas sp. CFBP 8443
KEGG pathway xaf01232
Organism: Xanthomonas sp. CFBP 8443 (Prokaryotes > Bacteria > other Gammaproteobacteria > Xanthomonas)
Genes are placed on KEGG's reference pathway by orthology. The organism may not use every step.
Only part of this genome's gene assignments is listed here.
Class: Pathway map

Pyrimidine deoxyribonucleotide biosynthesis, UDP => dTTP (module M00938, complete in this genome)
Step 1: UDP <=> dUDP. Reaction R02018.
Step 2: dUDP <=> dUTP. ATP + dUDP <=> ADP + dUTP (R02331, EC 2.7.4.6). Catalysed by nucleoside-diphosphate kinase: ndk (NUG20_11695).
Step 3: dUTP => dUMP. dUTP + H2O <=> dUMP + Diphosphate (R02100, EC 3.6.1.23). Catalysed by dUTP diphosphatase: dut (NUG20_19610).
Step 4: dUMP => dTMP. Reaction R02101 or R06613.
Step 5: dTMP => dTDP. ATP + dTMP <=> ADP + dTDP (R02094, EC 2.7.4.9). Catalysed by dTMP kinase: tmk (NUG20_06125).
Step 6: dTDP <=> dTTP. ATP + dTDP <=> ADP + dTTP (R02093, EC 2.7.4.6). Catalysed by nucleoside-diphosphate kinase: ndk.

Adenine ribonucleotide biosynthesis, IMP => ADP,ATP (module M00049, complete in this genome)
Step 1: IMP => N6-(1,2-Dicarboxyethyl)-AMP. Reaction R01135.
Step 2: N6-(1,2-Dicarboxyethyl)-AMP => AMP. N6-(1,2-Dicarboxyethyl)-AMP <=> Fumarate + AMP (R01083, EC 4.3.2.2). Catalysed by adenylosuccinate lyase: purB (NUG20_12290).
Step 3: AMP <=> ADP. Reaction R00127 or R00333.
Step 4: ADP <=> ATP. ATP + NDP <=> ADP + Nucleoside triphosphate (R00331, EC 2.7.4.6). Catalysed by nucleoside-diphosphate kinase: ndk.

Deoxyribonucleotide biosynthesis, ADP/GDP/CDP/UDP => dATP/dGTP/dCTP/dUTP (module M00053, partly present)
Step 1: ADP => dADP. Reaction R02017.
Step 2: dADP <=> dATP. ATP + dADP <=> ADP + dATP (R01137, EC 2.7.4.6). Catalysed by nucleoside-diphosphate kinase: ndk.
Step 3: New starting compound: GDP => dGDP. Reaction R02019.
Step 4: dGDP <=> dGTP. ATP + dGDP <=> ADP + dGTP (R01857, EC 2.7.4.6). Catalysed by nucleoside-diphosphate kinase: ndk.
Step 5: New starting compound: CDP => dCDP. Reaction R02024.
Step 6: dCDP <=> dCTP. ATP + dCDP <=> ADP + dCTP (R02326, EC 2.7.4.6). Catalysed by nucleoside-diphosphate kinase: ndk.
Step 7: New starting compound: UDP <=> dUDP. Reaction R02018.
Step 8: dUDP <=> dUTP. Reaction R02331 (ndk), as in step 2 of module M00938.

Pyrimidine ribonucleotide biosynthesis, UMP => UDP/UTP,CDP/CTP (module M00052, partly present)
Step 1: UMP <=> UDP. ATP + UMP <=> ADP + UDP (R00158, EC 2.7.4.22). Catalysed by uridylate kinase: pyrH (NUG20_13920).
Step 2: UDP <=> UTP. ATP + UDP <=> ADP + UTP (R00156, EC 2.7.4.6). Catalysed by nucleoside-diphosphate kinase: ndk.
Step 3: UTP => CTP. Reaction R00571 or R00573.
Step 4: CTP <=> CDP. ATP + CDP <=> ADP + CTP (R00570, EC 2.7.4.6). Catalysed by nucleoside-diphosphate kinase: ndk.

Further reactions
  IMP => Inosine. IMP + H2O <=> Inosine + Orthophosphate (R01126, EC 3.1.3.5). Catalysed by 5'/3'-nucleotidase: surE (NUG20_09470).
  AMP => Adenosine. AMP + H2O <=> Adenosine + Orthophosphate (R00183, EC 3.1.3.5). Catalysed by 5'/3'-nucleotidase: surE.
  GDP <=> GTP. ATP + GDP <=> ADP + GTP (R00330, EC 2.7.4.6). Catalysed by nucleoside-diphosphate kinase: ndk.
  GMP => Guanosine. GMP + H2O <=> Guanosine + Orthophosphate (R01227, EC 3.1.3.5). Catalysed by 5'/3'-nucleotidase: surE.
  AMP => Adenine. AMP + H2O <=> Adenine + D-Ribose 5-phosphate (R00182, EC 3.2.2.4). Catalysed by pyrimidine/purine-5'-nucleotide nucleosidase: ppnN (NUG20_13250).
  dGMP => Deoxyguanosine. dGMP + H2O <=> Deoxyguanosine + Orthophosphate (R01968, EC 3.1.3.5). Catalysed by 5'/3'-nucleotidase: surE.
  CMP => Cytosine. CMP + H2O <=> Cytosine + D-Ribose 5-phosphate (R00510, EC 3.2.2.10). Catalysed by pyrimidine/purine-5'-nucleotide nucleosidase: ppnN.
  Uracil => UMP. UMP + Diphosphate <=> Uracil + 5-Phospho-alpha-D-ribose 1-diphosphate (R00966, EC 2.4.2.9). Catalysed by uracil phosphoribosyltransferase: upp (NUG20_08570).
  UMP => Uridine. UMP + H2O <=> Uridine + Orthophosphate (R00963, EC 3.1.3.5, 3.1.3.-). Catalysed by 5'/3'-nucleotidase: surE; pyrimidine 5'-nucleotidase: yjjG (NUG20_00930).
  UMP => Uracil. UMP + H2O <=> Uracil + D-Ribose 5-phosphate (R12955, EC 3.2.2.10). Catalysed by pyrimidine/purine-5'-nucleotide nucleosidase: ppnN.
  CMP => Cytidine. CMP + H2O <=> Cytidine + Orthophosphate (R00511, EC 3.1.3.5, 3.1.3.-). Catalysed by 5'/3'-nucleotidase: surE; pyrimidine 5'-nucleotidase: yjjG.
  CMP <=> CDP. ATP + CMP <=> ADP + CDP (R00512, EC 2.7.4.25). Catalysed by CMP/dCMP kinase: cmk (NUG20_11750).
  dUMP => dUDP. ATP + dUMP <=> ADP + dUDP (R02098, EC 2.7.4.9). Catalysed by dTMP kinase: tmk.
  dUMP => Deoxyuridine. dUMP + H2O <=> Deoxyuridine + Orthophosphate (R02102, EC 3.1.3.5, 3.1.3.-). Catalysed by 5'/3'-nucleotidase: surE; pyrimidine 5'-nucleotidase: yjjG.
  dCMP => Deoxycytidine. dCMP + H2O <=> Deoxycytidine + Orthophosphate (R01664, EC 3.1.3.5, 3.1.3.-). Catalysed by 5'/3'-nucleotidase: surE; pyrimidine 5'-nucleotidase: yjjG.
  dCMP <=> dCDP. ATP + dCMP <=> ADP + dCDP (R01665, EC 2.7.4.25). Catalysed by CMP/dCMP kinase: cmk.
  dCTP => dUTP. dCTP + H2O <=> dUTP + Ammonia (R02325, EC 3.5.4.13). Catalysed by dCTP deaminase: dcd (NUG20_08035).
  dTMP => Thymidine. dTMP + H2O <=> Thymidine + Orthophosphate (R01569, EC 3.1.3.5, 3.1.3.-). Catalysed by 5'/3'-nucleotidase: surE; pyrimidine 5'-nucleotidase: yjjG.
  dTMP => Thymine. dTMP + H2O <=> Thymine + 2-Deoxy-D-ribose 1-phosphate (R12956, EC 3.2.2.10). Catalysed by pyrimidine/purine-5'-nucleotide nucleosidase: ppnN.
  dTTP => dTMP. dTTP + H2O <=> dTMP + Diphosphate (R11323, EC 3.6.1.9). Catalysed by nucleoside triphosphate diphosphatase: mazG (NUG20_15430).
  Adenosine <=> AMP. ATP + Adenosine <=> ADP + AMP (R00185, EC 2.7.1.20). Catalysed by adenosine kinase: NUG20_17930.
  Xanthosine 5'-phosphate => Xanthosine. Xanthosine 5'-phosphate + H2O <=> Xanthosine + Orthophosphate (R02719, EC 3.1.3.5). Catalysed by 5'/3'-nucleotidase: surE.
  ATP => AMP. ATP + H2O <=> AMP + Diphosphate (R00087, EC 3.6.1.9). Catalysed by nucleoside triphosphate diphosphatase: mazG.
  GTP => GMP. GTP + H2O <=> GMP + Diphosphate (R00426, EC 3.6.1.9). Catalysed by nucleoside triphosphate diphosphatase: mazG.
  UTP => UMP. UTP + H2O <=> UMP + Diphosphate (R00662, EC 3.6.1.9). Catalysed by nucleoside triphosphate diphosphatase: mazG.
  CTP => CMP. CTP + H2O <=> CMP + Diphosphate (R00515, EC 3.6.1.9). Catalysed by nucleoside triphosphate diphosphatase: mazG.
  XTP => Xanthosine 5'-phosphate. XTP + H2O <=> Xanthosine 5'-phosphate + Diphosphate (R02720, EC 3.6.1.66). Catalysed by XTP/dITP diphosphohydrolase: rdgB (NUG20_16945).
  dIDP <=> dITP. ATP + dIDP <=> ADP + dITP (R03530, EC 2.7.4.6). Catalysed by nucleoside-diphosphate kinase: ndk.
  dITP => 2'-Deoxyinosine 5'-phosphate. dITP + H2O <=> 2'-Deoxyinosine 5'-phosphate + Diphosphate (R03531, EC 3.6.1.66). Catalysed by XTP/dITP diphosphohydrolase: rdgB.
  2'-Deoxyinosine 5'-phosphate => Deoxyinosine. 2'-Deoxyinosine 5'-phosphate + H2O <=> Deoxyinosine + Orthophosphate (R12958, EC 3.1.3.5). Catalysed by 5'/3'-nucleotidase: surE.
  IDP <=> ITP. ATP + IDP <=> ADP + ITP (R00722, EC 2.7.4.6). Catalysed by nucleoside-diphosphate kinase: ndk.
  dAMP => Deoxyadenosine. dAMP + H2O <=> Deoxyadenosine + Orthophosphate (R02088, EC 3.1.3.5). Catalysed by 5'/3'-nucleotidase: surE.

Modules complete in this genome
  Adenine ribonucleotide biosynthesis, IMP => ADP,ATP (M00049)
  Pyrimidine deoxyribonucleotide biosynthesis, UDP => dTTP (M00938)
